Pathway: Aminoacyl-tRNA biosynthesis - Mycoplasma mycoides subsp. capri LC 95010
KEGG pathway mml00970
Organism: Mycoplasma mycoides subsp. capri LC 95010 (Prokaryotes > Bacteria > Mycoplasmatota > Mycoplasma)
Projected from a reference pathway through KEGG orthologs, so not all of it need apply to this organism.
Class: Genetic Information Processing > Translation

## Reactions
* L-Tyrosine => L-Tyrosyl-tRNA(Tyr). ATP + L-Tyrosine + tRNA(Tyr) <=> AMP + Diphosphate + L-Tyrosyl-tRNA(Tyr) (R02918, EC 6.1.1.1). Catalysed by tyrosyl-tRNA synthetase: tyrS (MLC_6440).
* L-Alanine => L-Alanyl-tRNA. ATP + L-Alanine + tRNA(Ala) <=> AMP + Diphosphate + L-Alanyl-tRNA (R03038, EC 6.1.1.7). Catalysed by alanyl-tRNA synthetase: alaS (MLC_1550).
* L-Arginine => L-Arginyl-tRNA(Arg). ATP + L-Arginine + tRNA(Arg) <=> AMP + Diphosphate + L-Arginyl-tRNA(Arg) (R03646, EC 6.1.1.19). Catalysed by arginyl-tRNA synthetase: argS (MLC_5660).
* L-Asparagine => L-Asparaginyl-tRNA(Asn). ATP + L-Asparagine + tRNA(Asn) <=> AMP + Diphosphate + L-Asparaginyl-tRNA(Asn) (R03648, EC 6.1.1.22). Catalysed by asparaginyl-tRNA synthetase: asnS (MLC_0670).
* L-Asparaginyl-tRNA(Asn) => L-Aspartyl-tRNA(Asn). L-Asparaginyl-tRNA(Asn) + L-Glutamate + Orthophosphate + ADP <=> L-Aspartyl-tRNA(Asn) + L-Glutamine + ATP + H2O (R04212, EC 6.3.5.6). Catalysed by aspartyl-tRNA(Asn)/glutamyl-tRNA(Gln) amidotransferase subunit A: gatA (MLC_7100); aspartyl-tRNA(Asn)/glutamyl-tRNA(Gln) amidotransferase subunit B: gatB (MLC_7090); aspartyl-tRNA(Asn)/glutamyl-tRNA(Gln) amidotransferase subunit C: gatC (MLC_7110).
* L-Cysteine => L-Cysteinyl-tRNA(Cys). ATP + L-Cysteine + tRNA(Cys) <=> AMP + Diphosphate + L-Cysteinyl-tRNA(Cys) (R03650, EC 6.1.1.16). Catalysed by cysteinyl-tRNA synthetase: cysS (MLC_8320).
* L-Glutamate => L-Glutamyl-tRNA(Gln). ATP + L-Glutamate + tRNA(Gln) <=> AMP + Diphosphate + L-Glutamyl-tRNA(Gln) (R03651, EC 6.1.1.24). Catalysed by nondiscriminating glutamyl-tRNA synthetase: gltX (MLC_1180).
* Glutaminyl-tRNA => L-Glutamyl-tRNA(Gln). Glutaminyl-tRNA + L-Glutamate + Orthophosphate + ADP <=> L-Glutamyl-tRNA(Gln) + L-Glutamine + ATP + H2O (R03905, EC 6.3.5.7). Catalysed by aspartyl-tRNA(Asn)/glutamyl-tRNA(Gln) amidotransferase subunit A: gatA; aspartyl-tRNA(Asn)/glutamyl-tRNA(Gln) amidotransferase subunit B: gatB; aspartyl-tRNA(Asn)/glutamyl-tRNA(Gln) amidotransferase subunit C: gatC.
* Glycine => Glycyl-tRNA(Gly). ATP + Glycine + tRNA(Gly) <=> AMP + Diphosphate + Glycyl-tRNA(Gly) (R03654, EC 6.1.1.14). Catalysed by glycyl-tRNA synthetase: glyS (MLC_4450).
* L-Histidine => L-Histidyl-tRNA(His). ATP + L-Histidine + tRNA(His) <=> AMP + Diphosphate + L-Histidyl-tRNA(His) (R03655, EC 6.1.1.21). Catalysed by histidyl-tRNA synthetase: hisS (MLC_3230).
* L-Isoleucine => L-Isoleucyl-tRNA(Ile). ATP + L-Isoleucine + tRNA(Ile) <=> AMP + Diphosphate + L-Isoleucyl-tRNA(Ile) (R03656, EC 6.1.1.5). Catalysed by isoleucyl-tRNA synthetase: ileS (MLC_5530).
* L-Leucine => L-Leucyl-tRNA. ATP + L-Leucine + tRNA(Leu) <=> AMP + Diphosphate + L-Leucyl-tRNA (R03657, EC 6.1.1.4). Catalysed by leucyl-tRNA synthetase: leuS (MLC_6610).
* L-Lysine => L-Lysyl-tRNA. ATP + L-Lysine + tRNA(Lys) <=> AMP + Diphosphate + L-Lysyl-tRNA (R03658, EC 6.1.1.6). Catalysed by lysyl-tRNA synthetase, class II: lysS (MLC_0600).
* L-Methionine => L-Methionyl-tRNA. ATP + L-Methionine + tRNA(Met) <=> AMP + Diphosphate + L-Methionyl-tRNA (R03659, EC 6.1.1.10). Catalysed by methionyl-tRNA synthetase: metG (MLC_0120).
* L-Methionyl-tRNA + 10-Formyltetrahydrofolate <=> Tetrahydrofolate + N-Formylmethionyl-tRNA (R03940, EC 2.1.2.9). Catalysed by methionyl-tRNA formyltransferase: fmt (MLC_4300).
* L-Phenylalanine => L-Phenylalanyl-tRNA(Phe). ATP + L-Phenylalanine + tRNA(Phe) <=> AMP + Diphosphate + L-Phenylalanyl-tRNA(Phe) (R03660, EC 6.1.1.20). Catalysed by phenylalanyl-tRNA synthetase alpha chain: pheS (MLC_5630); phenylalanyl-tRNA synthetase beta chain: pheRS (MLC_5620).
* L-Proline => L-Prolyl-tRNA(Pro). ATP + L-Proline + tRNA(Pro) <=> AMP + Diphosphate + L-Prolyl-tRNA(Pro) (R03661, EC 6.1.1.15). Catalysed by prolyl-tRNA synthetase: proS (MLC_3170).
* L-Serine => L-Seryl-tRNA(Ser). ATP + L-Serine + tRNA(Ser) <=> AMP + Diphosphate + L-Seryl-tRNA(Ser) (R03662, EC 6.1.1.11). Catalysed by seryl-tRNA synthetase: serS (MLC_0570).
* L-Threonine => L-Threonyl-tRNA(Thr). ATP + L-Threonine + tRNA(Thr) <=> AMP + Diphosphate + L-Threonyl-tRNA(Thr) (R03663, EC 6.1.1.3). Catalysed by threonyl-tRNA synthetase: thrS (MLC_2760).
* L-Tryptophan => L-Tryptophanyl-tRNA(Trp). ATP + L-Tryptophan + tRNA(Trp) <=> AMP + Diphosphate + L-Tryptophanyl-tRNA(Trp) (R03664, EC 6.1.1.2). Catalysed by tryptophanyl-tRNA synthetase: trpS (MLC_3400).
* L-Valine => L-Valyl-tRNA(Val). ATP + L-Valine + tRNA(Val) <=> AMP + Diphosphate + L-Valyl-tRNA(Val) (R03665, EC 6.1.1.9). Catalysed by valyl-tRNA synthetase: valS (MLC_2380).
* L-Aspartate => L-Aspartyl-tRNA(Asp). tRNA(Asp) + L-Aspartate + ATP <=> L-Aspartyl-tRNA(Asp) + Diphosphate + AMP (R05577, EC 6.1.1.12). Catalysed by aspartyl-tRNA synthetase: aspS (MLC_3220).
* L-Glutamate => L-Glutamyl-tRNA(Glu). tRNA(Glu) + L-Glutamate + ATP <=> L-Glutamyl-tRNA(Glu) + Diphosphate + AMP (R05578, EC 6.1.1.24). Catalysed by nondiscriminating glutamyl-tRNA synthetase: gltX.
* L-Serine => L-Seryl-tRNA(Sec). ATP + L-Serine + tRNA(Sec) <=> AMP + Diphosphate + L-Seryl-tRNA(Sec) (R08218, EC 6.1.1.11). Catalysed by seryl-tRNA synthetase: serS.

## Other genes on the map
* MLC_7423: tRNA-Ala [K14218]
* MLC_4115: tRNA-Arg [K14219]
* MLC_7421: tRNA-Arg [K14219]
* MLC_7018: tRNA-Asn [K14220]
* MLC_7428: tRNA-Asp [K14221]
* MLC_8405: tRNA-Cys [K14222]
* MLC_5446: tRNA-Gln [K14223]
* MLC_7016: tRNA-Glu [K14224]
* MLC_3295: tRNA-Gly [K14225]
* MLC_6515: tRNA-His [K14226]
* MLC_6615: tRNA-Ile [K14227]
* MLC_0627: tRNA-Leu [K14228]
* MLC_4635: tRNA-Leu [K14228]
* MLC_5442: tRNA-Leu [K14228]
* MLC_0628: tRNA-Lys [K14229]
* MLC_1025: tRNA-Lys [K14229]
* MLC_5444: tRNA-Lys [K14229]
* MLC_7424: tRNA-Met [K14230]
* MLC_7425: tRNA-Met [K14230]
* MLC_7427: tRNA-Met [K14230]
* MLC_7429: tRNA-Phe [K14231]
* MLC_7422: tRNA-Pro [K14232]
* MLC_3155: tRNA-Ser [K14233]
* MLC_7426: tRNA-Ser [K14233]
* MLC_5448: tRNA-Thr [K14234]
* MLC_7012: tRNA-Thr [K14234]
* MLC_6483: tRNA-Trp [K14235]
* MLC_5447: tRNA-Tyr [K14236]
* MLC_7014: tRNA-Val [K14237]
* MLC_6486: tRNA-Trp [K14238]
